Microbial metabolism in diverse environments - Chlamydia trachomatis B/Jali20/OT
KEGG pathway ctj01120
Organism: Chlamydia trachomatis B/Jali20/OT (Prokaryotes > Bacteria > Chlamydiota > Chlamydia)
Derived from the reference map by orthology, which does not show that the pathway is active here.
Class: Pathway map

[Pentose phosphate pathway (Pentose phosphate cycle) (module M00004, complete in this genome)]
Step 1: beta-D-Glucose 6-phosphate <=> D-Glucono-1,5-lactone 6-phosphate. beta-D-Glucose 6-phosphate + NADP+ <=> D-Glucono-1,5-lactone 6-phosphate + NADPH + H+ (R02736, EC 1.1.1.363, 1.1.1.49). Catalysed by glucose-6-phosphate 1-dehydrogenase: zwf (JALI_1791). Alternatively: beta-D-Glucose 6-phosphate + NAD+ <=> D-Glucono-1,5-lactone 6-phosphate + NADH + H+ (R10907, EC 1.1.1.363). Catalysed by glucose-6-phosphate 1-dehydrogenase: zwf.
Step 2: D-Glucono-1,5-lactone 6-phosphate <=> 6-Phospho-D-gluconate. D-Glucono-1,5-lactone 6-phosphate + H2O <=> 6-Phospho-D-gluconate (R02035, EC 3.1.1.31). Catalysed by 6-phosphogluconolactonase: devB (JALI_1801).
Step 3: 6-Phospho-D-gluconate <=> D-Ribulose 5-phosphate. 6-Phospho-D-gluconate + NADP+ <=> D-Ribulose 5-phosphate + CO2 + NADPH + H+ (R01528, EC 1.1.1.44). Catalysed by 6-phosphogluconate dehydrogenase: gnd (JALI_0621). Alternatively: 6-Phospho-D-gluconate + NAD+ <=> D-Ribulose 5-phosphate + CO2 + NADH + H+ (R10221, EC 1.1.1.343). Catalysed by 6-phosphogluconate dehydrogenase: gnd.
Step 4: D-Ribulose 5-phosphate <=> D-Xylulose 5-phosphate (R01529, EC 5.1.3.1). Catalysed by ribulose-phosphate 3-epimerase: araD (JALI_1201).
Step 5: From the product of step 3: D-Ribulose 5-phosphate <=> D-Ribose 5-phosphate. D-Ribose 5-phosphate <=> D-Ribulose 5-phosphate (R01056, EC 5.3.1.6). Catalysed by ribose 5-phosphate isomerase A: rpiA (JALI_2071).
Step 6: D-Ribose 5-phosphate + D-Xylulose 5-phosphate <=> Sedoheptulose 7-phosphate + D-Glyceraldehyde 3-phosphate. Sedoheptulose 7-phosphate + D-Glyceraldehyde 3-phosphate <=> D-Ribose 5-phosphate + D-Xylulose 5-phosphate (R01641, EC 2.2.1.1). Catalysed by transketolase: tktB (JALI_7551).
Step 7: Sedoheptulose 7-phosphate + D-Glyceraldehyde 3-phosphate <=> D-Erythrose 4-phosphate + D-Fructose 6-phosphate (R08575, EC 2.2.1.2). Catalysed by transaldolase: tal (JALI_3081).
Step 8: D-Erythrose 4-phosphate + D-Xylulose 5-phosphate <=> D-Fructose 6-phosphate + D-Glyceraldehyde 3-phosphate. D-Fructose 6-phosphate + D-Glyceraldehyde 3-phosphate <=> D-Erythrose 4-phosphate + D-Xylulose 5-phosphate (R01067, EC 2.2.1.1). Catalysed by transketolase: tktB.
Step 9: D-Fructose 6-phosphate <=> alpha-D-Glucose 6-phosphate. alpha-D-Glucose 6-phosphate <=> D-Fructose 6-phosphate (R13199, EC 5.3.1.9). Catalysed by glucose-6-phosphate isomerase: pgi (JALI_3761).
Step 10: alpha-D-Glucose 6-phosphate <=> beta-D-Glucose 6-phosphate (R02739, EC 5.3.1.9). Catalysed by glucose-6-phosphate isomerase: pgi.

[Reductive pentose phosphate cycle (Calvin cycle) (module M00165, partly present)]
Step 1: CO2 + D-Ribulose 1,5-bisphosphate <=> 3-Phospho-D-glycerate. Reaction R00024. No gene is listed for this step.
Step 2: 3-Phospho-D-glycerate <=> 3-Phospho-D-glyceroyl phosphate. ATP + 3-Phospho-D-glycerate <=> ADP + 3-Phospho-D-glyceroyl phosphate (R01512, EC 2.7.2.3). Catalysed by phosphoglycerate kinase: pgk (JALI_6981).
Step 3: 3-Phospho-D-glyceroyl phosphate <=> D-Glyceraldehyde 3-phosphate. D-Glyceraldehyde 3-phosphate + Orthophosphate + NAD+ <=> 3-Phospho-D-glyceroyl phosphate + NADH + H+ (R01061, EC 1.2.1.12). Catalysed by glyceraldehyde 3-phosphate dehydrogenase (phosphorylating): gapA (JALI_5081).
Step 4: D-Glyceraldehyde 3-phosphate <=> Glycerone phosphate (R01015, EC 5.3.1.1). Catalysed by triosephosphate isomerase (TIM): tpiS (JALI_3241).
Step 5: D-Glyceraldehyde 3-phosphate + Glycerone phosphate <=> D-Fructose 1,6-bisphosphate. D-Fructose 1,6-bisphosphate <=> Glycerone phosphate + D-Glyceraldehyde 3-phosphate (R01068, EC 4.1.2.13). Catalysed by fructose-bisphosphate aldolase, class I: dhnA (JALI_2091).
Step 6: D-Fructose 1,6-bisphosphate <=> D-Fructose 6-phosphate. Reaction R00762. No gene is listed for this step.
Step 7: D-Fructose 6-phosphate + D-Glyceraldehyde 3-phosphate <=> D-Erythrose 4-phosphate + D-Xylulose 5-phosphate. Reaction R01067 (tktB), as in step 8 of module M00004.
Step 8: D-Erythrose 4-phosphate + Glycerone phosphate <=> Sedoheptulose 1,7-bisphosphate. Sedoheptulose 1,7-bisphosphate <=> Glycerone phosphate + D-Erythrose 4-phosphate (R01829, EC 4.1.2.13). Catalysed by fructose-bisphosphate aldolase, class I: dhnA.
Step 9: From the product of step 7: D-Erythrose 4-phosphate + D-Fructose 6-phosphate <=> Sedoheptulose 7-phosphate + D-Glyceraldehyde 3-phosphate. Reaction R08575 (tal), as in step 7 of module M00004.
Step 10: From the product of step 8: Sedoheptulose 1,7-bisphosphate <=> Sedoheptulose 7-phosphate. Reaction R01845. No gene is listed for this step.
Step 11: Sedoheptulose 7-phosphate + D-Glyceraldehyde 3-phosphate <=> D-Ribose 5-phosphate + D-Xylulose 5-phosphate. Reaction R01641 (tktB), as in step 6 of module M00004.
Step 12: D-Ribose 5-phosphate <=> D-Ribulose 5-phosphate. Reaction R01056 (rpiA), as in step 5 of module M00004.
Step 13: From the product of step 11: D-Xylulose 5-phosphate <=> D-Ribulose 5-phosphate. Reaction R01529 (araD), as in step 4 of module M00004.
Step 14: D-Ribulose 5-phosphate <=> D-Ribulose 1,5-bisphosphate. Reaction R01523. No gene is listed for this step.

[Further reactions]
  Acetyl-CoA <=> Malonyl-CoA. ATP + Acetyl-CoA + HCO3- <=> ADP + Orthophosphate + Malonyl-CoA (R00742, EC 6.4.1.2). Catalysed by acetyl-CoA carboxylase, biotin carboxylase subunit: accC (JALI_1231); acetyl-CoA carboxylase carboxyl transferase subunit alpha: accA (JALI_2601); acetyl-CoA carboxylase carboxyl transferase subunit beta: accD (JALI_2881); acetyl-CoA carboxylase biotin carboxyl carrier protein: accB (JALI_1221).
  Succinate <=> Fumarate. Quinone + Succinate <=> Hydroquinone + Fumarate (R02164, EC 1.3.5.1). Catalysed by succinate dehydrogenase flavoprotein subunit: sdhA (JALI_5951); succinate dehydrogenase iron-sulfur subunit: sdhB (JALI_5941).
  Fumarate <=> (S)-Malate. (S)-Malate <=> Fumarate + H2O (R01082, EC 4.2.1.2). Catalysed by fumarate hydratase, class II: fumC (JALI_8641).
  Oxaloacetate <=> (S)-Malate. (S)-Malate + NAD+ <=> Oxaloacetate + NADH + H+ (R00342, EC 1.1.1.37). Catalysed by malate dehydrogenase: mdhC (JALI_3741).
  Succinate <=> Succinyl-CoA. ATP + Succinate + CoA <=> ADP + Orthophosphate + Succinyl-CoA (R00405, EC 6.2.1.5). Catalysed by succinyl-CoA synthetase alpha subunit: sucD (JALI_8301); succinyl-CoA synthetase beta subunit: sucC (JALI_8291).
  Glycine <=> L-Serine. 5,10-Methylenetetrahydrofolate + Glycine + H2O <=> Tetrahydrofolate + L-Serine (R00945, EC 2.1.2.1). Catalysed by glycine hydroxymethyltransferase: glyA (JALI_4331).
  2-Phospho-D-glycerate <=> Phosphoenolpyruvate. 2-Phospho-D-glycerate <=> Phosphoenolpyruvate + H2O (R00658, EC 4.2.1.11). Catalysed by enolase 1/2/3: eno (JALI_5901).
  10-Formyltetrahydrofolate <=> 5,10-Methenyltetrahydrofolate. 5,10-Methenyltetrahydrofolate + H2O <=> 10-Formyltetrahydrofolate + H+ (R01655, EC 3.5.4.9). Catalysed by methylenetetrahydrofolate dehydrogenase (NADP+) / methenyltetrahydrofolate cyclohydrolase: folD (JALI_0771).
  5,10-Methenyltetrahydrofolate <=> 5,10-Methylenetetrahydrofolate. 5,10-Methylenetetrahydrofolate + NADP+ <=> 5,10-Methenyltetrahydrofolate + NADPH (R01220, EC 1.5.1.5). Catalysed by methylenetetrahydrofolate dehydrogenase (NADP+) / methenyltetrahydrofolate cyclohydrolase: folD.
  (2R)-3-Sulfolactate <=> 3-Sulfopyruvate. (2R)-3-Sulfolactate + NAD+ <=> 3-Sulfopyruvate + NADH + H+ (R07136, EC 1.1.1.37). Catalysed by malate dehydrogenase: mdhC.
  L-Aspartate <=> 4-Phospho-L-aspartate. ATP + L-Aspartate <=> ADP + 4-Phospho-L-aspartate (R00480, EC 2.7.2.4). Catalysed by aspartate kinase: lysC (JALI_3601).
  4-Phospho-L-aspartate <=> L-Aspartate 4-semialdehyde. L-Aspartate 4-semialdehyde + Orthophosphate + NADP+ <=> 4-Phospho-L-aspartate + NADPH + H+ (R02291, EC 1.2.1.11). Catalysed by aspartate-semialdehyde dehydrogenase: asd (JALI_3611).
  D-Fructose 6-phosphate <=> D-Fructose 1,6-bisphosphate. ATP + D-Fructose 6-phosphate <=> ADP + D-Fructose 1,6-bisphosphate (R00756, EC 2.7.1.11). Catalysed by 6-phosphofructokinase 1: pfkA (JALI_1991).
  Sulfite <=> Hydrogen sulfide. Hydrogen sulfide + 3 NADP+ + 3 H2O <=> Sulfite + 3 NADPH + 3 H+ (R00858, EC 1.8.1.2). Catalysed by sulfite reductase (NADPH) flavoprotein alpha-component: JALI_4361.
  Pyruvate <=> Phosphoenolpyruvate. ATP + Pyruvate <=> ADP + Phosphoenolpyruvate (R00200, EC 2.7.1.40). Catalysed by pyruvate kinase: pykF (JALI_3291).
  Pyruvate <=> Acetyl-CoA. Pyruvate + CoA + NAD+ <=> Acetyl-CoA + CO2 + NADH + H+ (R00209, EC 1.2.1.104). Catalysed by pyruvate dehydrogenase E1 component subunit alpha: pdhA (JALI_2401); pyruvate dehydrogenase E1 component subunit beta: pdhB (JALI_2411); dihydrolipoyl dehydrogenase: lpdA (JALI_5601); pyruvate dehydrogenase E2 component (dihydrolipoyllysine-residue acetyltransferase): pdhC (JALI_2421).
  Oxaloacetate <=> Phosphoenolpyruvate. GTP + Oxaloacetate <=> GDP + Phosphoenolpyruvate + CO2 (R00431, EC 4.1.1.32). Catalysed by phosphoenolpyruvate carboxykinase (GTP): pckA (JALI_7151).
  Oxaloacetate <=> Phosphoenolpyruvate. ITP + Oxaloacetate <=> IDP + Phosphoenolpyruvate + CO2 (R00726, EC 4.1.1.32). Catalysed by phosphoenolpyruvate carboxykinase (GTP): pckA.
  2-Oxoglutarate <=> Succinyl-CoA. 2-Oxoglutarate + CoA + NAD+ <=> Succinyl-CoA + CO2 + NADH + H+ (R08549, EC 1.2.1.105). Catalysed by 2-oxoglutarate dehydrogenase E1 component: sucA (JALI_0531); dihydrolipoyl dehydrogenase: lpdA; 2-oxoglutarate dehydrogenase E2 component (dihydrolipoamide succinyltransferase): sucB (JALI_0541), sucB (JALI_3991).
  L-Glutamate <=> L-Glutamyl-tRNA(Glu). tRNA(Glu) + L-Glutamate + ATP <=> L-Glutamyl-tRNA(Glu) + Diphosphate + AMP (R05578, EC 6.1.1.17). Catalysed by glutamyl-tRNA synthetase: gltX (JALI_4471).
  L-Glutamyl-tRNA(Glu) <=> (S)-4-Amino-5-oxopentanoate. L-Glutamyl-tRNA(Glu) + NADPH + H+ <=> (S)-4-Amino-5-oxopentanoate + tRNA(Glu) + NADP+ (R04109, EC 1.2.1.70). Catalysed by glutamyl-tRNA reductase: hemA (JALI_6671).
  (S)-4-Amino-5-oxopentanoate <=> 5-Aminolevulinate. 5-Aminolevulinate <=> (S)-4-Amino-5-oxopentanoate (R02272, EC 5.4.3.8). Catalysed by glutamate-1-semialdehyde 2,1-aminomutase: hemL (JALI_2041).
  5-Aminolevulinate <=> Porphobilinogen. 2 5-Aminolevulinate <=> Porphobilinogen + 2 H2O (R00036, EC 4.2.1.24). Catalysed by porphobilinogen synthase: hemB (JALI_6371).
  Porphobilinogen <=> Hydroxymethylbilane. 4 Porphobilinogen + H2O <=> Hydroxymethylbilane + 4 Ammonia (R00084, EC 2.5.1.61). Catalysed by hydroxymethylbilane synthase: hemC (JALI_2941).
  Hydroxymethylbilane <=> Uroporphyrinogen III. Hydroxymethylbilane <=> Uroporphyrinogen III + H2O (R03165, EC 4.2.1.75). Catalysed by uroporphyrinogen-III synthase: JALI_4341.
  D-Fructose 6-phosphate <=> D-Fructose 1,6-bisphosphate. Diphosphate + D-Fructose 6-phosphate <=> Orthophosphate + D-Fructose 1,6-bisphosphate (R00764, EC 2.7.1.90). Catalysed by diphosphate-dependent phosphofructokinase: pfkA_2 (JALI_2011).
  L-Serine <=> 5,10-Methylenetetrahydromethanopterin. L-Serine + 5,6,7,8-Tetrahydromethanopterin <=> 5,10-Methylenetetrahydromethanopterin + Glycine + H2O (R09099, EC 2.1.2.1). Catalysed by glycine hydroxymethyltransferase: glyA.
  2-Phospho-D-glycerate <=> 3-Phospho-D-glycerate (R01518, EC 5.4.2.11). Catalysed by 2,3-bisphosphoglycerate-dependent phosphoglycerate mutase: pgmA (JALI_7271).
  alpha-D-Glucose 6-phosphate <=> beta-D-Fructose 6-phosphate (R02740, EC 5.3.1.9). Catalysed by glucose-6-phosphate isomerase: pgi.
  4-Hydroxybenzoate <=> Phenol. 4-Hydroxybenzoate <=> Phenol + CO2 (R01238, EC 4.1.1.61). Catalysed by flavin prenyltransferase: JALI_2141; 4-hydroxybenzoate decarboxylase subunit C: JALI_0841.
  L-Aspartate 4-semialdehyde <=> (2S,4S)-4-Hydroxy-2,3,4,5-tetrahydrodipicolinate. L-Aspartate 4-semialdehyde + Pyruvate <=> (2S,4S)-4-Hydroxy-2,3,4,5-tetrahydrodipicolinate + H2O (R10147, EC 4.3.3.7). Catalysed by 4-hydroxy-tetrahydrodipicolinate synthase: dapA (JALI_3591).
  3'-Phosphoadenylyl sulfate <=> Adenylyl sulfate. 3'-Phosphoadenylyl sulfate + H2O <=> Adenylyl sulfate + Orthophosphate (R00508, EC 3.1.3.7). Catalysed by 3'(2'), 5'-bisphosphate nucleotidase: cysQ (JALI_7791).
  D-Fructose 1-phosphate <=> Glycerone phosphate. D-Fructose 1-phosphate <=> Glycerone phosphate + D-Glyceraldehyde (R02568, EC 4.1.2.13). Catalysed by fructose-bisphosphate aldolase, class I: dhnA.
  LL-2,6-Diaminoheptanedioate <=> meso-2,6-Diaminoheptanedioate (R02735, EC 5.1.1.7). Catalysed by diaminopimelate epimerase: dapF (JALI_4311).
  2,3,4,5-Tetrahydrodipicolinate <=> (2S,4S)-4-Hydroxy-2,3,4,5-tetrahydrodipicolinate. 2,3,4,5-Tetrahydrodipicolinate + NAD+ + H2O <=> (2S,4S)-4-Hydroxy-2,3,4,5-tetrahydrodipicolinate + NADH + H+ (R04198, EC 1.17.1.8). Catalysed by 4-hydroxy-tetrahydrodipicolinate reductase: dapB (JALI_3621).
  2,3,4,5-Tetrahydrodipicolinate <=> (2S,4S)-4-Hydroxy-2,3,4,5-tetrahydrodipicolinate. 2,3,4,5-Tetrahydrodipicolinate + NADP+ + H2O <=> (2S,4S)-4-Hydroxy-2,3,4,5-tetrahydrodipicolinate + NADPH + H+ (R04199, EC 1.17.1.8). Catalysed by 4-hydroxy-tetrahydrodipicolinate reductase: dapB.

[Modules complete in this genome]
  Pentose phosphate pathway (Pentose phosphate cycle) (M00004)
  Pentose phosphate pathway, oxidative phase, glucose-6P => ribulose-5P (M00006)
  Pentose phosphate pathway, non-oxidative phase, fructose-6P => ribose-5P (M00007)
